iRC1080 (opencobra/m_model_collection): Membrane Lipid Metabolism
Organism: an organism or community that the file does not name
19 reactions and 19 genes.
The model file names no subsystems; reactions are grouped by the subsystem or pathway that their identifiers have in BiGG, VMH, KEGG or MetaCyc, so a group may be only a fragment of its pathway.

reaction | equation | compartment | EC | gene rule | PMID
ECOAH8: 3-hydroxyacyl-CoA dehydratase (18:1(2E)) | 3-Hydroxyoctadecanoyl-CoA => H2O + (2E)-Octadecenoyl-CoA | cytosol | 4.2.1.134, 4.2.1.17 | CRv4_Au5.s3.g11300.t1 | -
ACCOAC: acetyl-CoA carboxylase (biotin-dependent) | H+ + Acetyl-CoA + Carboxybiotin-carboxyl-carrier protein <=> Malonyl-CoA + Holo-[carboxylase] | chloroplast | 6.4.1.2 | (CRv4_Au5.s17.g7349.t1 and CRv4_Au5.s12.g2759.t1) or (CRv4_Au5.s17.g7349.t1 and CRv4_Au5.s12.g3449.t1) or (CRv4_Au5.s17.g7349.t1 and CRv4_Au5.s8.g14652.t1) or (CRv4_Au5.s1.g1722.t1 and CRv4_Au5.s12.g2759.t1) or (CRv4_Au5.s1.g1722.t1 and CRv4_Au5.s12.g3449.t1) or (CRv4_Au5.s1.g1722.t1 and CRv4_Au5.s8.g14652.t1) | -
MCOATA: malonyl-CoA:[acyl-carrier-protein] S-malonyltransferase | acyl carrier protein + Malonyl-CoA <=> CoA + Malonyl-[acyl-carrier protein] | chloroplast | 2.3.1.-, 2.3.1.0, 2.3.1.39 | (CRv4_Au5.s13.g4608.t1 and CRv4_Au5.s14.g5494.t1) or (CRv4_Au5.s13.g4608.t1 and CRv4_Au5.s16.g6129.t1) or (CRv4_Au5.s13.g4608.t1 and CRv4_Au5.s17.g7486.t2) or (CRv4_Au5.s13.g4608.t1 and CRv4_Au5.s2.g8568.t1) | -
KAS14: beta-ketoacyl-ACP synthase | Acetyl-ACP + Malonyl-[acyl-carrier protein] => acyl carrier protein + Acetoacetyl-ACP + CO2 | chloroplast | 2.3.1.-, 2.3.1.179, 2.3.1.180 | (CRv4_Au5.s13.g4608.t1 and CRv4_Au5.s10.g406.t1) or (CRv4_Au5.s13.g4608.t1 and CRv4_Au5.s16.g6129.t1) or (CRv4_Au5.s13.g4608.t1 and CRv4_Au5.s17.g7486.t2) or (CRv4_Au5.s13.g4608.t1 and CRv4_Au5.s4.g11616.t1) or (CRv4_Au5.s13.g4608.t1 and CRv4_Au5.s7.g14144.t1) or (CRv4_Au5.s13.g4608.t1 and CRv4_Au5.s22.g9840.t1) | -
ACOATA: beta-ketoacyl-acyl-carrier-protein synthase III | acyl carrier protein + Acetyl-CoA => Acetyl-ACP + CoA | chloroplast | 2.3.1.-, 2.3.1.179, 2.3.1.180 | (CRv4_Au5.s13.g4608.t1 and CRv4_Au5.s16.g6129.t1) or (CRv4_Au5.s13.g4608.t1 and CRv4_Au5.s17.g7486.t2) or (CRv4_Au5.s13.g4608.t1 and CRv4_Au5.s4.g11616.t1) | -
ECOAH1: (S)-3-Hydroxybutanoyl-CoA hydro-lyase | H2O + Crotonoyl-CoA <=> (S)-3-Hydroxybutanoyl-CoA | glyoxysome | 4.2.1.150, 4.2.1.17, 4.2.1.55 | CRv4_Au5.s6.g13557.t1 | -
HACD1: (S)-3-Hydroxybutanoyl-CoA:NAD oxidoreductase | (S)-3-Hydroxybutanoyl-CoA + NAD+ <=> H+ + Acetoacetyl-CoA + NADH | glyoxysome | 1.1.1.35 | CRv4_Au5.s16.g6952.t1 or CRv4_Au5.s17.g7577.t1 or CRv4_Au5.s6.g13556.t1 or CRv4_Au5.s6.g13557.t1 | -
ECOAH2: (S)-Hydroxyhexanoyl-CoA hydro-lyase | H2O + trans-Hex-2-enoyl-CoA <=> (S)-3-Hydroxyhexanoyl-CoA | glyoxysome | 4.2.1.17, 4.2.1.74 | CRv4_Au5.s6.g13557.t1 | -
HACD2: (S)-hydroxyhexanoyl-CoA:NAD oxidoreductase | (S)-3-Hydroxyhexanoyl-CoA + NAD+ <=> H+ + NADH + 3-Oxohexanoyl-CoA | glyoxysome | 1.1.1.211, 1.1.1.35 | CRv4_Au5.s16.g6952.t1 or CRv4_Au5.s17.g7577.t1 or CRv4_Au5.s6.g13556.t1 or CRv4_Au5.s6.g13557.t1 | -
ECOAH3: (S)-Hydroxyoctanoyl-CoA hydro-lyase | trans-Oct-2-enoyl-CoA + H2O <=> (S)-3-Hydroxyoctanoyl-CoA | glyoxysome | 4.2.1.17, 4.2.1.74 | CRv4_Au5.s6.g13557.t1 | -
HACD3: (S)-hydroxyoctanoyl-CoA:NAD oxidoreductase | (S)-3-Hydroxyoctanoyl-CoA + NAD+ <=> H+ + NADH + 3-Oxooctanoyl-CoA | glyoxysome | 1.1.1.211, 1.1.1.35 | CRv4_Au5.s16.g6952.t1 or CRv4_Au5.s17.g7577.t1 or CRv4_Au5.s6.g13556.t1 or CRv4_Au5.s6.g13557.t1 | -
ECOAH4: (S)-Hydroxydecanoyl-CoA hydro-lyase | H2O + trans-Dec-2-enoyl-CoA <=> (S)-3-Hydroxydecanoyl-CoA | glyoxysome | 4.2.1.17, 4.2.1.74 | CRv4_Au5.s6.g13557.t1 | -
HACD4: (S)-hydroxydecanoyl-CoA:NAD oxidoreductase | (S)-3-Hydroxydecanoyl-CoA + NAD+ <=> H+ + 3-Oxodecanoyl-CoA + NADH | glyoxysome | 1.1.1.211, 1.1.1.35 | CRv4_Au5.s16.g6952.t1 or CRv4_Au5.s17.g7577.t1 or CRv4_Au5.s6.g13556.t1 or CRv4_Au5.s6.g13557.t1 | -
ECOAH5: (S)-3-Hydroxydodecanoyl-CoA hydro-lyase | H2O + trans-Dodec-2-enoyl-CoA <=> (S)-3-Hydroxydodecanoyl-CoA | glyoxysome | 4.2.1.17, 4.2.1.74 | CRv4_Au5.s6.g13557.t1 | -
HACD5: (S)-3-hydroxydodecanoyl-CoA:NAD oxidoreductase | (S)-3-Hydroxydodecanoyl-CoA + NAD+ <=> H+ + 3-Oxododecanoyl-CoA + NADH | glyoxysome | 1.1.1.211, 1.1.1.35 | CRv4_Au5.s16.g6952.t1 or CRv4_Au5.s17.g7577.t1 or CRv4_Au5.s6.g13556.t1 or CRv4_Au5.s6.g13557.t1 | -
ECOAH6: (S)-3-Hydroxytetradecanoyl-CoA hydro-lyase | H2O + trans-Tetradec-2-enoyl-CoA <=> (S)-3-Hydroxytetradecanoyl-CoA | glyoxysome | 4.2.1.17, 4.2.1.74 | CRv4_Au5.s6.g13557.t1 | -
HACD6: (S)-3-Hydroxytetradecanoyl-CoA:NAD oxidoreductase | (S)-3-Hydroxytetradecanoyl-CoA + NAD+ <=> H+ + 3-Oxotetradecanoyl-CoA + NADH | glyoxysome | 1.1.1.211, 1.1.1.35 | CRv4_Au5.s16.g6952.t1 or CRv4_Au5.s17.g7577.t1 or CRv4_Au5.s6.g13556.t1 or CRv4_Au5.s6.g13557.t1 | -
ECOAH7: (S)-3-Hydroxyhexadecanoyl-CoA hydro-lyase | H2O + trans-Hexadec-2-enoyl-CoA <=> (S)-3-Hydroxyhexadecanoyl-CoA | glyoxysome | 4.2.1.17, 4.2.1.74 | CRv4_Au5.s6.g13557.t1 | -
HACD7: (S)-3-Hydroxyhexadecanoyl-CoA:NAD oxidoreductase | (S)-3-Hydroxyhexadecanoyl-CoA + NAD+ <=> H+ + NADH + 3-Oxohexadecanoyl-CoA | glyoxysome | 1.1.1.211, 1.1.1.35 | CRv4_Au5.s16.g6952.t1 or CRv4_Au5.s17.g7577.t1 or CRv4_Au5.s6.g13556.t1 or CRv4_Au5.s6.g13557.t1 | -

Genes: CRv4_Au5.s3.g11300.t1, CRv4_Au5.s17.g7349.t1, CRv4_Au5.s12.g2759.t1, CRv4_Au5.s12.g3449.t1, CRv4_Au5.s8.g14652.t1, CRv4_Au5.s1.g1722.t1, CRv4_Au5.s13.g4608.t1, CRv4_Au5.s16.g6129.t1, CRv4_Au5.s17.g7486.t2, CRv4_Au5.s4.g11616.t1, CRv4_Au5.s10.g406.t1, CRv4_Au5.s7.g14144.t1, CRv4_Au5.s22.g9840.t1, CRv4_Au5.s14.g5494.t1, CRv4_Au5.s2.g8568.t1, CRv4_Au5.s6.g13557.t1, CRv4_Au5.s16.g6952.t1, CRv4_Au5.s17.g7577.t1, CRv4_Au5.s6.g13556.t1